Generic genome-scale metabolic model of Homo sapiens (QuantitativeBiology/ai-hackathon-humangem): Glycosphingolipid biosynthesis-globo series
Organism: Homo sapiens
11 reactions and 14 genes.

reaction | equation | compartment | EC | gene rule | PMID
globotriaosylceramide 3-beta-N-acetylgalactosaminyltransferase (globotriaosylceramide) | globotriaosylceramide + UDP-N-acetyl-D-galactosamine -> globoside + H+ + UDP | lysosome | 2.4.1.79 | - | -
alpha 1,4-galactosyltransferase (P blood group) (LacCer pool) | LacCer pool + UDP-galactose -> globotriaosylceramide + H+ + UDP | cytosol | 2.4.1.228 | A4GALT | -
galactosidase alpha (globotriaosylceramide) | globotriaosylceramide + H2O -> galactose + LacCer pool | cytosol | 3.2.1.22 | GLA | -
globotriaosylceramide 3-beta-N-acetylgalactosaminyltransferase (globotriaosylceramide) | globotriaosylceramide + UDP-N-acetyl-D-galactosamine -> globoside + H+ + UDP | cytosol | 2.4.1.79 | - | -
beta-N-acetylhexosaminidase (globoside) | globoside + H2O -> globotriaosylceramide + N-acetylgalactosamine | cytosol | 3.2.1.52 | HEXB or HEXD or HEXA | -
beta-1,3-galactosyltransferase (globoside) | globoside + UDP-galactose -> galactosylgloboside + H+ + UDP | cytosol | 2.4.1.- | B3GALT5 | -
beta-galactoside alpha-2,3-sialyltransferase (CMP-N-acetylneuraminate) | CMP-N-acetylneuraminate + galactosylgloboside -> CMP + monosialylgalactosylgloboside | cytosol | 2.4.3.4 | ST3GAL1 or ST3GAL4 or ST3GAL2 | -
ST8 alpha-N-acetyl-neuraminide alpha-2,8-sialyltransferase (G00098) | monosialylgalactosylgloboside + UDP-N-acetyl-D-galactosamine -> H+ + UDP + V3(NeuAc)2-Gb5Cer | cytosol | 2.4.3.8 | ST8SIA1 | -
type 1 galactoside alpha-(1,2)-fucosyltransferase (galactosylgloboside) | galactosylgloboside + GDP-L-fucose -> GDP + globo-H + H+ | cytosol | 2.4.1.69 | FUT1 or FUT2 | -
globoside alpha-N-acetylgalactosaminyltransferase (globoside) | globoside + UDP-N-acetyl-D-galactosamine -> H+ + IV3GalNAca-Gb4Cer + UDP | cytosol | 2.4.1.88 | GBGT1 | -
alpha-N-acetylgalactosaminidase (IV3GalNAca-Gb4Cer) | H2O + IV3GalNAca-Gb4Cer -> globoside + N-acetylgalactosamine | cytosol | 3.2.1.49 | NAGA | -